One subsystem of SRR9275288.asm1 (Gibbons-Lab/2021_microbiome_course_data), a genome-scale metabolic model of an organism or community that the file does not name: 82 reactions and 63 genes.
The model file names no subsystems; reactions are grouped by the subsystem or pathway that their identifiers have in BiGG, VMH, KEGG or MetaCyc, so a group may be only a fragment of its pathway.

reaction | equation | compartment | EC | gene rule | PMID
4-amino-4-deoxychorismate synthase | Chorismate + L-Glutamine → 4-amino-4-deoxychorismate + L-Glutamate | cytosol | 2.6.1.85 | k141_24_46 or k141_41_194 or (k141_24_46 and k141_41_194) | -
4-aminobenzoate synthase | 4-amino-4-deoxychorismate → 4-Aminobenzoate + H+ + Pyruvate | cytosol | 4.1.3.38 | k141_24_46 or k141_24_84 or k141_41_105 | -
Dihydropteroate synthase | 4-Aminobenzoate + 6-hydroxymethyl-dihydropterin pyrophosphate → Dihydropteroate + Diphosphate | cytosol | 2.5.1.15 | k141_23_268 | -
Dihydrofolate synthase | ATP + Dihydropteroate + L-Glutamate → ADP + 7,8-Dihydrofolate + H+ + Phosphate | cytosol | 6.3.2.12, 6.3.2.17 | k141_39_252 | -
Dihydrofolate reductase | 7,8-Dihydrofolate + H+ + NADPH ⇌ NADP+ + 5,6,7,8-Tetrahydrofolate | cytosol | 1.5.1.3 | k141_23_268 or k141_23_280 or k141_23_281 | -
1-deoxy-D-xylulose 5-phosphate synthase | Glyceraldehyde 3-phosphate + H+ + Pyruvate → CO2 + 1-deoxy-D-xylulose 5-phosphate | cytosol | 2.2.1.7 | k141_23_163 | -
1-deoxy-D-xylulose reductoisomerase | 1-deoxy-D-xylulose 5-phosphate + H+ + NADPH → 2-C-methyl-D-erythritol 4-phosphate + NADP+ | cytosol | 1.1.1.267 | k141_39_361 | -
2-C-methyl-D-erythritol 4-phosphate cytidylyltransferase | 2-C-methyl-D-erythritol 4-phosphate + CTP + H+ → 4-(cytidine 5'-diphospho)-2-C-methyl-D-erythritol + Diphosphate | cytosol | 2.7.7.60 | k141_35_14 | -
4-(cytidine 5'-diphospho)-2-C-methyl-D-erythritol kinase | 4-(cytidine 5'-diphospho)-2-C-methyl-D-erythritol + ATP → 2-phospho-4-(cytidine 5'-diphospho)-2-C-methyl-D-erythritol + ADP + H+ | cytosol | 2.7.1.148 | k141_24_6 | -
2-C-methyl-D-erythritol 2,4-cyclodiphosphate synthase | 2-phospho-4-(cytidine 5'-diphospho)-2-C-methyl-D-erythritol → 2-C-methyl-D-erythritol 2,4-cyclodiphosphate + CMP | cytosol | 4.6.1.12 | k141_41_15 | -
2C-methyl-D-erythritol 2,4 cyclodiphosphate dehydratase | 2-C-methyl-D-erythritol 2,4-cyclodiphosphate + NADH → 1-hydroxy-2-methyl-2-(E)-butenyl 4-diphosphate + H2O + NAD+ | cytosol | - | k141_39_360 | -
1-hydroxy-2-methyl-2-(E)-butenyl 4-diphosphate reductase (dmpp) | 1-hydroxy-2-methyl-2-(E)-butenyl 4-diphosphate + H+ + NADH → Dimethylallyl diphosphate + H2O + NAD+ | cytosol | 1.17.1.2 | k141_39_245 or k141_41_21 | -
Dimethylallyltranstransferase | Dimethylallyl diphosphate + Isopentenyl diphosphate → Geranyl diphosphate + Diphosphate | cytosol | 2.5.1.1 | k141_39_179 | -
Geranyltranstransferase | Geranyl diphosphate + Isopentenyl diphosphate → Farnesyl diphosphate + Diphosphate | cytosol | 2.5.1.10 | k141_39_179 or k141_39_357 | -
Octaprenyl pyrophosphate synthase | Farnesyl diphosphate + 5 Isopentenyl diphosphate → All-trans-Octaprenyl diphosphate + 5 Diphosphate | cytosol | 2.5.1.90 | k141_39_179 | -
1,4-dihydroxy-2-naphthoate octaprenyltransferase | 1,4-Dihydroxy-2-naphthoate + H+ + All-trans-Octaprenyl diphosphate → 2-Demethylmenaquinol 8 + CO2 + Diphosphate | cytosol | 2.5.1.74 | - | -
S-adenosylmethione:2-demthylmenaquinole methyltransferase (menaquinone 8) | 2-Demethylmenaquinol 8 + S-Adenosyl-L-methionine → S-Adenosyl-L-homocysteine + H+ + Menaquinol 8 | cytosol | 2.1.1.163 | - | -
Undecaprenyl diphosphate synthase | Farnesyl diphosphate + 8 Isopentenyl diphosphate + H+ → 8 Diphosphate + Undecaprenyl diphosphate | cytosol | 2.5.1.31 | k141_39_357 or (k141_39_179 and k141_39_357) | -
1-hydroxy-2-methyl-2-(E)-butenyl 4-diphosphate reductase (ipdp) | 1-hydroxy-2-methyl-2-(E)-butenyl 4-diphosphate + H+ + NADH → H2O + Isopentenyl diphosphate + NAD+ | cytosol | 1.17.1.2 | k141_39_245 or k141_41_21 | -
Thiazole phosphate synthesis | ATP + L-Cysteine + 1-deoxy-D-xylulose 5-phosphate + L-Tyrosine → 4-Hydroxy-benzyl alcohol + 4-Methyl-5-(2-phosphoethyl)-thiazole + L-Alanine + AMP + CO2 + H2O + H+ + Diphosphate | cytosol | - | k141_24_105 or k141_24_106 or k141_41_116 or (k141_24_105 and k141_41_116) or (k141_24_106 and k141_41_116) | -
Thiamine-phosphate diphosphorylase | 2-Methyl-4-amino-5-hydroxymethylpyrimidine diphosphate + 4-Methyl-5-(2-phosphoethyl)-thiazole + H+ → Diphosphate + Thiamin monophosphate | cytosol | 2.5.1.3 | k141_39_336 | -
Thiamine-phosphate kinase | ATP + Thiamin monophosphate → ADP + Thiamine diphosphate | cytosol | 2.7.4.16 | - | -
Thiamin pyrophosphatase | H2O + Thiamine diphosphate → H+ + Phosphate + Thiamin monophosphate | cytosol | 3.6.1.-, 3.6.1.15 | k141_19_27 | -
Alanine transaminase | L-Alanine + Pyridoxal 5'-phosphate → Pyridoxamine 5'-phosphate + Pyruvate | cytosol | - | k141_39_6 | -
Hypothetical enyme | H2O + Pyridoxamine 5'-phosphate → Phosphate + Pyridoxamine | cytosol | 3.1.3.74 | - | -
Pyridoxamine kinase | ATP + Pyridoxamine → ADP + H+ + Pyridoxamine 5'-phosphate | cytosol | 2.7.1.35 | k141_23_71 | -
Pyridoxamine 5'-phosphate oxidase | H2O + O2 + Pyridoxamine 5'-phosphate → Hydrogen peroxide + Ammonium + Pyridoxal 5'-phosphate | cytosol | 1.4.3.5 | - | -
D-alanine transaminase | D-Alanine + Pyridoxal 5'-phosphate → Pyridoxamine 5'-phosphate + Pyruvate | cytosol | - | k141_39_6 | -
Pyridoxal 5-phosphate synthase | Glyceraldehyde 3-phosphate + L-Glutamine + D-Ribulose 5-phosphate ⇌ L-Glutamate + 3 H2O + H+ + Phosphate + Pyridoxal 5'-phosphate | cytosol | 4.3.3.6 | k141_13_19 or (k141_13_18 and k141_13_19) | -
Glutamyl-tRNA synthetase | ATP + L-Glutamate + TRNA (Glu) → AMP + L-Glutamyl-tRNA(Glu) + Diphosphate | cytosol | 6.1.1.17, 6.1.1.24 | k141_19_82 | -
Glutamyl-tRNA reductase | L-Glutamyl-tRNA(Glu) + H+ + NADPH → L-Glutamate 1-semialdehyde + NADP+ + TRNA (Glu) | cytosol | 1.2.1.70 | - | -
GSEALD | L-Glutamate 1-semialdehyde + H2O + NADP+ → L-Glutamate + 2 H+ + NADPH | cytosol | - | - | -
O-Phospho-4-hydroxy-L-threonine:2-oxoglutarate aminotransferase | L-Glutamate + 2-Oxo-3-hydroxy-4-phosphobutanoate ⇌ 2-Oxoglutarate + O-Phospho-4-hydroxy-L-threonine | cytosol | 2.6.1.52 | - | -
4-Hydroxy-L-threonine synthase | H2O + O-Phospho-4-hydroxy-L-threonine → 4-Hydroxy-L-threonine + Phosphate | cytosol | 4.2.3.1 | k141_39_7 | -
Aspartate 1-decarboxylase | L-Aspartate + H+ → Beta-Alanine + CO2 | cytosol | 4.1.1.11, 4.1.1.15 | k141_37_2 | -
Pantothenate synthase | Beta-Alanine + ATP + (R)-Pantoate → AMP + H+ + (R)-Pantothenate + Diphosphate | cytosol | 6.3.2.1 | k141_41_220 | -
Pantothenate kinase | ATP + (R)-Pantothenate → D-4'-Phosphopantothenate + ADP + H+ | cytosol | 2.7.1.33 | k141_23_196 | -
Phosphopantothenate-cysteine ligase | D-4'-Phosphopantothenate + CTP + L-Cysteine → N-((R)-4-Phosphopantothenoyl)-L-cysteine + CMP + H+ + Diphosphate | cytosol | 6.3.2.5 | k141_23_195 | -
Phosphopantothenoylcysteine decarboxylase | N-((R)-4-Phosphopantothenoyl)-L-cysteine + H+ → CO2 + Pantetheine 4'-phosphate | cytosol | 4.1.1.36 | k141_23_195 | -
Pantetheine-phosphate adenylyltransferase | ATP + H+ + Pantetheine 4'-phosphate → Dephospho-CoA + Diphosphate | cytosol | 2.7.7.3 | k141_19_31 or k141_41_22 | -
Dephospho-CoA kinase | ATP + Dephospho-CoA → ADP + CoA + H+ | cytosol | 2.7.1.24 | k141_41_22 | -
R01195 | Reduced ferredoxin + H+ + NADP+ → Oxidized ferredoxin + NADPH | cytosol | - | k141_24_66 | -
GDP diphosphokinase | ATP + GDP → AMP + H+ + Guanosine 3',5'-bis(diphosphate) | cytosol | 2.7.6.5 | k141_39_168 or k141_39_197 | -
Guanosine-3',5'-bis(diphosphate) 3'-diphosphatase | H2O + Guanosine 3',5'-bis(diphosphate) → GDP + Diphosphate | cytosol | 3.1.7.2 | k141_39_168 or k141_39_197 | -
Glutathione oxidoreductase | Oxidized glutathione + H+ + NADPH ⇌ 2 Reduced glutathione + NADP+ | cytosol | 1.8.1.7 | - | -
Glutathione hydralase (periplasmic) | Reduced glutathione + H2O → Cys Gly + L-Glutamate | periplasm | 3.4.19.13 | - | -
GTP cyclohydrolase I | GTP + H2O → 2-Amino-4-hydroxy-6-(erythro-1,2,3-trihydroxypropyl)dihydropteridine triphosphate + Formate + H+ | cytosol | 3.5.4.16 | k141_23_269 | -
Dihydroneopterin triphosphate pyrophosphatase | 2-Amino-4-hydroxy-6-(erythro-1,2,3-trihydroxypropyl)dihydropteridine triphosphate + H2O → Dihydroneopterin monophosphate + H+ + Diphosphate | cytosol | 3.6.1.67 | k141_23_187 or k141_31_26 or k141_37_12 or k141_43_8 | -
Dihydroneopterin monophosphate dephosphorylase | Dihydroneopterin monophosphate + H2O → Dihydroneopterin + Phosphate | cytosol | 3.6.1.- | k141_23_187 or k141_31_26 or k141_37_12 or k141_5_26 | -
Dihydroneopterin aldolase reversible | Dihydroneopterin ⇌ 6-hydroxymethyl dihydropterin + Glycolaldehyde | cytosol | 4.1.2.25 | k141_23_267 | -
6-hydroxymethyl-dihydropterin pyrophosphokinase | 6-hydroxymethyl dihydropterin + ATP → 6-hydroxymethyl-dihydropterin pyrophosphate + AMP + H+ | cytosol | 2.7.6.3 | k141_23_267 | -
GTP diphosphokinase | ATP + GTP → AMP + Guanosine 3'-diphosphate 5'-triphosphate + H+ | cytosol | 2.7.6.5 | k141_39_168 or k141_39_197 | -
Guanosine 3'-diphosphate 5'-triphosphate 3'-diphosphatase | Guanosine 3'-diphosphate 5'-triphosphate + H2O → GTP + Diphosphate | cytosol | 3.1.7.2 | k141_39_168 | -
Guanosine-5'-triphosphate,3'-diphosphate diphosphatase | Guanosine 3'-diphosphate 5'-triphosphate + H2O → H+ + Phosphate + Guanosine 3',5'-bis(diphosphate) | cytosol | 3.6.1.11, 3.6.1.40 | k141_23_7 | -
Hydroxyethylthiazole kinase | 4-Methyl-5-(2-hydroxyethyl)-thiazole + ATP → 4-Methyl-5-(2-phosphoethyl)-thiazole + ADP + H+ | cytosol | 2.7.1.50 | k141_39_334 | -
Hydroxymethylpyrimidine kinase (ATP) | 4-Amino-5-hydroxymethyl-2-methylpyrimidine + ATP → 4-Amino-2-methyl-5-phosphomethylpyrimidine + ADP + H+ | cytosol | 2.7.1.49 | k141_39_336 | -
Phosphomethylpyrimidine kinase | 4-Amino-2-methyl-5-phosphomethylpyrimidine + ATP → 2-Methyl-4-amino-5-hydroxymethylpyrimidine diphosphate + ADP | cytosol | 2.7.4.7 | k141_23_71 or k141_39_336 | -
Lipoyl-adenylate protein ligase | Lipoyl-AMP → AMP + Lipoate (protein bound) | cytosol | - | k141_22_7 | -
L threonine kinase | ATP + L-Threonine → ADP + H+ + L-Threonine O-3-phosphate | cytosol | 2.7.1.177 | k141_24_47 | -
NAD diphosphatase | H2O + NAD+ → AMP + 2 H+ + NMN | cytosol | 3.6.1.22, 3.6.1.9 | k141_16_27 or k141_39_48 | -
Nicotinamide-nucleotide adenylyltransferase | ATP + H+ + NMN → NAD+ + Diphosphate | cytosol | 2.7.7.1, 2.7.7.18 | k141_39_3 | -
NAD kinase | ATP + NAD+ → ADP + H+ + NADP+ | cytosol | 2.7.1.23 | k141_39_12 | -
NAD nucleosidase | H2O + NAD+ → ADPribose + H+ + Nicotinamide | cytosol | 3.2.2.5, 3.2.2.6, 3.5.1.- | - | -
Nicotinamidase | H2O + Nicotinamide → Nicotinate + Ammonium | cytosol | 3.5.1.19 | k141_41_260 | -
Nicotinic acid mononucleotide pyrophosphorylase | ATP + H2O + Nicotinate + 5-Phospho-alpha-D-ribose 1-diphosphate → ADP + Nicotinate D-ribonucleotide + Phosphate + Diphosphate | cytosol | 6.3.4.21 | k141_19_29 | -
NAD synthase (nh3) | ATP + Deamino-NAD+ + Ammonium → AMP + H+ + NAD+ + Diphosphate | cytosol | 6.3.1.5, 6.3.5.1 | k141_39_89 | -
Naphthoate synthase | O-Succinylbenzoyl-CoA → CoA + 1,4-Dihydroxy-2-naphthoate | cytosol | 4.1.3.36 | - | -
PDBL_3 | Dihydroxyacetone phosphate + L-Glutamine + D-Ribulose 5-phosphate → L-Glutamate + 3 H2O + H+ + Phosphate + Pyridoxal 5'-phosphate | cytosol | - | k141_13_18 and k141_13_19 | -
PDBL_4 | Dihydroxyacetone phosphate + L-Glutamine + Alpha-D-Ribose 5-phosphate → L-Glutamate + 3 H2O + H+ + Phosphate + Pyridoxal 5'-phosphate | cytosol | - | k141_13_18 and k141_13_19 | -
Riboflavin kinase | ATP + Riboflavin C17H20N4O6 → ADP + FMN C17H19N4O9P + H+ | cytosol | 2.7.1.26 | k141_23_312 | -
FMN adenylyltransferase | ATP + FMN C17H19N4O9P + H+ → FAD + Diphosphate | cytosol | 2.7.7.2 | k141_23_312 | -
FMN reductase | FMN C17H19N4O9P + H+ + NADH → Reduced FMN + NAD+ | cytosol | 1.5.1.-, 1.5.1.36, 1.5.1.39, 1.5.1.41, 1.5.1.42 | k141_22_10 | -
MNXR18583 | Reduced FMN + NADH + O2 ⇌ H+ + Barbiturate + 5,6-Dimethylbenzimidazole + D-Erythrose 4-phosphate + H2O + NAD+ | cytosol | - | - | -
Erythrose 4-phosphate dehydrogenase | D-Erythrose 4-phosphate + H2O + NAD+ ⇌ 4-Phospho-D-erythronate + 2 H+ + NADH | cytosol | 1.2.1.72 | k141_39_243 | -
Erythronate 4-phosphate (4per) dehydrogenase | 4-Phospho-D-erythronate + NAD+ ⇌ H+ + NADH + 2-Oxo-3-hydroxy-4-phosphobutanoate | cytosol | 1.1.1.290 | k141_23_362 or k141_39_275 | -
L-aspartate oxidase | L-Aspartate + Fumarate → H+ + Iminoaspartate + Succinate | cytosol | 1.5.99 | - | -
Quinolinate synthase | Dihydroxyacetone phosphate + Iminoaspartate → 2 H2O + Phosphate + Quinolinate | cytosol | 2.5.1.72 | - | -
Nicotinate-nucleotide diphosphorylase (carboxylating) | 2 H+ + 5-Phospho-alpha-D-ribose 1-diphosphate + Quinolinate → CO2 + Nicotinate D-ribonucleotide + Diphosphate | cytosol | 2.4.2.19 | - | -
3-methyl-2-oxobutanoate hydroxymethyltransferase | 3-Methyl-2-oxobutanoate + H2O + 5,10-Methylenetetrahydrofolate → 2-Dehydropantoate + 5,6,7,8-Tetrahydrofolate | cytosol | 2.1.2.11 | - | -
2-dehydropantoate 2-reductase | 2-Dehydropantoate + H+ + NADPH → NADP+ + (R)-Pantoate | cytosol | 1.1.1.169 | k141_24_93 or k141_24_94 | -
Pyridoxine 5-phosphate phosphatase | H2O + Pyridoxine 5'-phosphate → Phosphate + Pyridoxine | cytosol | 3.1.3.74 | - | -
Pyridoxine kinase | ATP + Pyridoxine → ADP + H+ + Pyridoxine 5'-phosphate | cytosol | 2.7.1.35 | k141_23_71 | -

Subsystem: Cofactor and Prosthetic Group Biosynthesis